One subsystem of BPE_RA9 (Devlin-Moyer/macaw), a genome-scale metabolic model of an organism or community that the file does not name: 6 reactions and 8 genes.

- 2-oxoglutarate + CoA + NAD+ → CO2 + NADH + succinyl-CoA in the system. dihydrolipoamide dehydrogenase;2-ketoglutarate dehydrogenase;2-oxoglutarate dehydrogenase, encoded by BP1124 or BP1125.
- acetate + succinyl-CoA ⇌ acetyl-CoA + succinate in the system. succinyl-CoA:acetate CoA-transferase;acetyl:succinate CoA-transferase;succinyl-CoA:CoA transferase (EC 2.8.3.18), encoded by BP2031.
- acetyl-CoA + oxaloacetate + H2O → citrate + CoA + H+ in the system. citrate synthase; (EC 2.3.3.16, 2.3.3.1), encoded by BP2358.
- citrate ⇌ cis-aconitate + H2O in the system. aconitase;citrate hydro-lyase (cis-aconitate-forming);aconitate hydratase;citrate dehydratase;Cytoplasmic aconitate hydratase, encoded by BP2014 or BP2021 or BP2369.
- cis-aconitate + H2O ⇌ D-threo-isocitrate in the system. aconitate hydratase;D-threo-isocitrate hydro-lyase (cis-aconitate-forming);aconitase, encoded by BP2014 or BP2021.
- (S)-malate ⇌ fumarate + H2O in the system. fumarase;fumarase B;fumarate hydratase;fumarase C;;fumarase A (EC 4.2.1.2), encoded by BP0248.

Subsystem: TCA cycle VII (acetate-producers)